Organism: Rattus norvegicus
Category: Metabolic

Summary
A triglyceride (TG, triacylglycerol, TAG, or triacylglyceride) is an ester derived from glycerol and three fatty acids. Triglycerides are the main constituents of body fat in humans and other animals, as well as vegetable fat. They are also present in the blood to enable the bidirectional transference of adipose fat and blood glucose from the liver, and are a major component of human skin oils (Wikipedia). De novo biosynthesis of triglycerides is also known as the phosphatidic acid pathway, and it is mainly associated with the liver and adipose tissue. All membrane-localized enzymes are coloured dark green in the image. First, dihydroxyacetone phosphate (or glycerone phosphate) from glycolysis is used by the cytosolic enzyme glycerol-3-phosphate dehydrogenase [NAD(+)] to synthesize sn-glycerol 3-phosphate. Second, the mitochondrial outer membrane enzyme glycerol-3-phosphate acyltransferase esterifies an acyl-group to the sn-1 position of sn-glycerol 3-phosphate to form 1-acyl-sn-glycerol 3-phosphate (lysophosphatidic acid or LPA). The next three steps are localized to the endoplasmic reticulum membrane. The enzyme 1-acyl-sn-glycerol-3-phosphate acyltransferase converts LPA into phosphatidic acid (1,2-diacyl-sn-glycerol 3-phosphate) by esterifying an acyl-group to the sn-2 position of the glycerol backbone. Next, magnesium-dependent phosphatidate phosphatase catalyzes the conversion of phosphatidic acid into diacylglycerol. Last, the enzyme diacylglycerol O-acyltransferase synthesizes triacylglycerol from diacylglycerol and a fatty acyl-CoA.

Steps
1. NADH + Dihydroxyacetone phosphate + Hydrogen Ion => NAD + Glycerol 3-phosphate; catalysed by Glycerol-3-phosphate dehydrogenase [NAD(+)], cytoplasmic (Gpd1l)
2. Nonadecanoyl-CoA + Glycerol 3-phosphate => Coenzyme A + LPA(19:0/0:0); catalysed by Glycerol-3-phosphate acyltransferase 2, mitochondrial (Gpat2)
3. Transport: LPA(19:0/0:0) [Mitochondrial Outer Membrane] => LPA(19:0/0:0) [Endoplasmic Reticulum Membrane]
4. Docosanoyl-CoA + LPA(19:0/0:0) => Coenzyme A + PA(19:0/22:0); catalysed by 1-acylglycerol-3-phosphate O-acyltransferase 1
5. PA(19:0/22:0) + Water => Phosphate + DG(19:0/22:0/0:0); catalysed by Lipin 2
6. Isododecanoyl-CoA + DG(19:0/22:0/0:0) => Coenzyme A + TG(19:0/22:0/i-12:0); catalysed by Diacylglycerol O-acyltransferase (Dgat1)

Linked pathways
Glycolysis via Dihydroxyacetone phosphate

Proteins
Glycerol-3-phosphate dehydrogenase [NAD(+)] (Gpd1l, D3ZAP9); Glycerol-3-phosphate acyltransferase 2, mitochondrial (Gpat2, D3ZI76); 1-acylglycerol-3-phosphate O-acyltransferase 1; Lipin 2; Diacylglycerol O-acyltransferase 1 (Dgat1, Q9ERM3)

Metabolites
Coenzyme A; DG(19:0/22:0/0:0); Dihydroxyacetone phosphate; Docosanoyl-CoA; Glycerol 3-phosphate; Hydrogen Ion; Isododecanoyl-CoA; LPA(19:0/0:0); NAD; NADH; Nonadecanoyl-CoA; PA(19:0/22:0); Phosphate; TG(19:0/22:0/i-12:0); Water

Pathway: De Novo Triacylglycerol Biosynthesis TG(19:0/22:0/i-12:0) (SMP0105252, PW106293)